Cardiolipin Biosynthesis CL(18:2(9Z,12Z)/20:2(11Z,14Z)/20:4(5Z,8Z,11Z,14Z)/22:5(7Z,10Z,13Z,16Z,19Z)) (SMP0658006)

Organism: Rattus norvegicus
Category: Metabolite Pathway / Metabolic

Description:
Cardiolipin (CL) is an important component of the inner mitochondrial membrane where it constitutes about 20% of the total lipid composition. It is essential for the optimal function of numerous enzymes that are involved in mitochondrial energy metabolism (Wikipedia). Cardiolipin biosynthesis occurs mainly in the mitochondria, but there also exists an alternative synthesis route for CDP-diacylglycerol that takes place in the endoplasmic reticulum. This second route may supplement this pathway. All membrane-localized enzymes are coloured dark green in the image. First, dihydroxyacetone phosphate (or glycerone phosphate) from glycolysis is used by the cytosolic enzyme glycerol-3-phosphate dehydrogenase [NAD(+)] to synthesize sn-glycerol 3-phosphate. Second, the mitochondrial outer membrane enzyme glycerol-3-phosphate acyltransferase esterifies an acyl-group to the sn-1 position of sn-glycerol 3-phosphate to form 1-acyl-sn-glycerol 3-phosphate (lysophosphatidic acid or LPA). Third, the enzyme 1-acyl-sn-glycerol-3-phosphate acyltransferase converts LPA into phosphatidic acid (PA or 1,2-diacyl-sn-glycerol 3-phosphate) by esterifying an acyl-group to the sn-2 position of the glycerol backbone. PA is then transferred to the inner mitochondrial membrane to continue cardiolipin synthesis. Fourth, magnesium-dependent phosphatidate cytidylyltransferase catalyzes the conversion of PA into CDP-diacylglycerol. Fifth, CDP-diacylglycerol--glycerol-3-phosphate 3-phosphatidyltransferase synthesizes phosphatidylglycerophosphate (PGP). Sixth, phosphatidylglycerophosphatase and protein-tyrosine phosphatase dephosphorylates PGP to form phosphatidylglycerol (PG). Last, cardiolipin synthase catalyzes the synthesis of cardiolipin by transferring a phosphatidyl group from a second CDP-diacylglycerol to PG. It requires a divalent metal cation cofactor.

References:
PMID 15057822, PMID 22673903, PMID 15489334, PMID 15632090